Valine, leucine, and isoleucine metabolism in Burkholderia gladioli
Subsystem of Burkholderia.gladioli_18_model (LanCong07/maize), a genome-scale metabolic model of Burkholderia gladioli. It holds 8 reactions and 3 genes.
The model file names no subsystems; reactions are grouped by the subsystem or pathway that their identifiers have in BiGG, VMH, KEGG or MetaCyc, so a group may be only a fragment of its pathway.

1. Dihydroxy-acid dehydratase (2,3-dihydroxy-3-methylbutanoate), EC 4.2.1.9
   (R)-2,3-Dihydroxy-3-methylbutanoate → 3-Methyl-2-oxobutanoate + H2O  (cytosol)
   Genes: bin1_SPAdes_re_assembly_contigs_fa_111
   Rhea 24809, 24810; KEGG R04441; MetaNetX MNXR97358

2. Valine-pyruvate aminotransferase, EC 2.6.1.66
   3-Methyl-2-oxobutanoate + L-Alanine ⇌ Pyruvate + L-Valine  (cytosol)
   Rhea 22912, 22913; KEGG R01215; MetaNetX MNXR105217

3. Ketol-acid reductoisomerase (2,3-dihydroxy-3-methylbutanoate), EC 1.1.1.383, 1.1.1.86
   (R)-2,3-Dihydroxy-3-methylbutanoate + NADP+ ⇌ (S)-2-Acetolactate + H+ + NADPH  (cytosol)
   Rhea 22068, 22069; KEGG R04439; MetaNetX MNXR97523

4. MB2CFO
   FAD + 2-methylbutanoyl-CoA → Trans-2-Methylbut-2-enoyl-CoA + FADH2 + 4 H+  (cytosol)
   Genes: bin1_SPAdes_re_assembly_contigs_fa_12

5. L-threonine deaminase, EC 4.3.1.19
   L-Threonine → 2-Oxobutanoate + Ammonium  (cytosol)
   Genes: bin1_SPAdes_re_assembly_contigs_fa_37
   Rhea 22108, 22109; KEGG R00996; MetaNetX MNXR104714

6. Isoleucine biosynthesi step i
   2-Oxobutanoate + Hydroxy ethyl Thiamin diphosphate → (S)-2-Aceto-2-hydroxybutanoate + Thiamine diphosphate  (cytosol)
   MetaNetX MNXR105294

7. Ketol-acid reductoisomerase (2-Acetolactate), EC 1.1.1.86
   (S)-2-Aceto-2-hydroxybutanoate + H+ + NADPH ⇌ (R)-2,3-Dihydroxy-3-methylpentanoate + NADP+  (cytosol)
   Rhea 13493, 13494; MetaNetX MNXR100902

8. Dihydroxy-acid dehydratase (2,3-dihydroxy-3-methylpentanoate), EC 4.2.1.9
   (R)-2,3-Dihydroxy-3-methylpentanoate → (S)-3-Methyl-2-oxopentanoate + H2O  (cytosol)
   Genes: bin1_SPAdes_re_assembly_contigs_fa_111
   Rhea 27694, 27695; KEGG R05070; MetaNetX MNXR97359

Genes: bin1_SPAdes_re_assembly_contigs_fa_111, bin1_SPAdes_re_assembly_contigs_fa_12, bin1_SPAdes_re_assembly_contigs_fa_37